One subsystem of MYb174 (Mvgnu/glyclact), a genome-scale metabolic model of an organism or community that the file does not name: 281 reactions and 13 genes (part 1 of 2).
The model file names no subsystems; reactions are grouped by the subsystem or pathway that their identifiers have in BiGG, VMH, KEGG or MetaCyc, so a group may be only a fragment of its pathway.

1. (S)-Propane-1,2-diol transport via diffusion (extracellular to periplasm)
   (S)-Propane-1,2-diol [extracellular space] <=> (S)-Propane-1,2-diol [periplasm]
   Genes: ELFHFFJB_00292 or ELFHFFJB_01821 or ELFHFFJB_03413 or ELFHFFJB_03779
   MetaNetX MNXR94684

2. 23cAMP transport via diffusion (extracellular to periplasm)
   2',3'-Cyclic AMP [extracellular space] <=> 2',3'-Cyclic AMP [periplasm]
   Genes: ELFHFFJB_00292 or ELFHFFJB_01821 or ELFHFFJB_03413 or ELFHFFJB_03779
   MetaNetX MNXR94718

3. 23cCMP transport via diffusion (extracellular to periplasm)
   2',3'-Cyclic CMP [extracellular space] <=> 2',3'-Cyclic CMP [periplasm]
   Genes: ELFHFFJB_00292 or ELFHFFJB_01821 or ELFHFFJB_03413 or ELFHFFJB_03779
   MetaNetX MNXR94720

4. 23cGMP transport via diffusion (extracellular to periplasm)
   2',3'-Cyclic GMP [extracellular space] <=> 2',3'-Cyclic GMP [periplasm]
   Genes: ELFHFFJB_00292 or ELFHFFJB_01821 or ELFHFFJB_03413 or ELFHFFJB_03779
   MetaNetX MNXR94721

5. 23cUMP transport via diffusion (extracellular to periplasm)
   2',3'-Cyclic UMP [extracellular space] <=> 2',3'-Cyclic UMP [periplasm]
   Genes: ELFHFFJB_00292 or ELFHFFJB_01821 or ELFHFFJB_03413 or ELFHFFJB_03779
   MetaNetX MNXR94726

6. 2,3-diaminopropionate transport via diffusion
   2,3-diaminopropionate [extracellular space] <=> 2,3-diaminopropionate [periplasm]
   Genes: ELFHFFJB_00292 or ELFHFFJB_01821 or ELFHFFJB_03413 or ELFHFFJB_03779
   MetaNetX MNXR94728

7. Meso-2,6-Diaminoheptanedioate transport via diffusion (extracellular to periplasm)
   Meso-2,6-Diaminoheptanedioate [extracellular space] <=> Meso-2,6-Diaminoheptanedioate [periplasm]
   Genes: ELFHFFJB_00292 or ELFHFFJB_01821 or ELFHFFJB_03413 or ELFHFFJB_03779
   MetaNetX MNXR94741

8. D Glycerate 2 phosphate transport via diffusion extracellular to periplasm
   D-Glycerate 2-phosphate [extracellular space] <=> D-Glycerate 2-phosphate [periplasm]
   Genes: ELFHFFJB_00292 or ELFHFFJB_01821 or ELFHFFJB_03413 or ELFHFFJB_03779
   MetaNetX MNXR94826

9. Dihydroxyphenylacetaldehyde transport via diffusion (extracellular to periplasm)
   3,4-Dihydroxyphenylacetaldehyde [extracellular space] <=> 3,4-Dihydroxyphenylacetaldehyde [periplasm]
   Genes: ELFHFFJB_00292 or ELFHFFJB_01821 or ELFHFFJB_03413 or ELFHFFJB_03779
   MetaNetX MNXR94848

10. 3AMP transport via diffusion (extracellular to periplasm)
   3 AMP [extracellular space] <=> 3 AMP [periplasm]
   Genes: ELFHFFJB_00292 or ELFHFFJB_01821 or ELFHFFJB_03413 or ELFHFFJB_03779
   MetaNetX MNXR94857

11. 3CMP transport via diffusion (extracellular to periplasm)
   3 CMP [extracellular space] <=> 3 CMP [periplasm]
   Genes: ELFHFFJB_00292 or ELFHFFJB_01821 or ELFHFFJB_03413 or ELFHFFJB_03779
   MetaNetX MNXR94861

12. 3GMP transport via diffusion (extracellular to periplasm)
   Guanosine 3 phosphate [extracellular space] <=> Guanosine 3 phosphate [periplasm]
   Genes: ELFHFFJB_00292 or ELFHFFJB_01821 or ELFHFFJB_03413 or ELFHFFJB_03779
   MetaNetX MNXR94868

13. LalaDgluMdap (tripeptide) transport via diffusion (extracellular to periplasm)
   L-alanine-D-glutamate-meso-2,6-diaminoheptanedioate [extracellular space] <=> L-alanine-D-glutamate-meso-2,6-diaminoheptanedioate [periplasm]
   Genes: ELFHFFJB_00292 or ELFHFFJB_01821 or ELFHFFJB_03413 or ELFHFFJB_03779
   MetaNetX MNXR94971

14. 3 Phospho D glycerate transport via diffusion extracellular to periplasm
   3-Phospho-D-glycerate [extracellular space] <=> 3-Phospho-D-glycerate [periplasm]
   Genes: ELFHFFJB_00292 or ELFHFFJB_01821 or ELFHFFJB_03413 or ELFHFFJB_03779
   MetaNetX MNXR94974

15. 3UMP transport via diffusion (extracellular to periplasm)
   3 UMP [extracellular space] <=> 3 UMP [periplasm]
   Genes: ELFHFFJB_00292 or ELFHFFJB_01821 or ELFHFFJB_03413 or ELFHFFJB_03779
   MetaNetX MNXR94983

16. 3 hydroxyphenylacetic acid transport via diffusion extracellular to periplasm
   3 Hydroxyphenylacetic acid C8H8O3 [extracellular space] <=> 3 Hydroxyphenylacetic acid C8H8O3 [periplasm]
   Genes: ELFHFFJB_00292 or ELFHFFJB_01821 or ELFHFFJB_03413
   MetaNetX MNXR94986

17. 4-hydroxy-benzyl alcohol transport via diffusion (extracellular to periplasm)
   4-Hydroxy-benzyl alcohol [extracellular space] <=> 4-Hydroxy-benzyl alcohol [periplasm]
   Genes: ELFHFFJB_02023 or ELFHFFJB_03159
   MetaNetX MNXR95007

18. 4-hydroxyphenylacetaldehyde transport via diffusion (extracellular to periplasm)
   4-Hydroxyphenylacetaldehyde [extracellular space] <=> 4-Hydroxyphenylacetaldehyde [periplasm]
   Genes: ELFHFFJB_00292 or ELFHFFJB_01821 or ELFHFFJB_03413 or ELFHFFJB_03779
   MetaNetX MNXR95017

19. LalaDgluMdapDala (pentapeptide) transport via diffusion (extracellular to periplasm)
   L-alanine-D-glutamate-meso-2,6-diaminoheptanedioate-D-alanine [extracellular space] <=> L-alanine-D-glutamate-meso-2,6-diaminoheptanedioate-D-alanine [periplasm]
   Genes: ELFHFFJB_00292 or ELFHFFJB_01821 or ELFHFFJB_03413 or ELFHFFJB_03779
   MetaNetX MNXR95051

20. 4 hydroxyphenylacetate transport via diffusion extracellular to periplasm
   4 Hydroxyphenylacetic acid C8H8O3 [extracellular space] <=> 4 Hydroxyphenylacetic acid C8H8O3 [periplasm]
   Genes: ELFHFFJB_00292 or ELFHFFJB_01821 or ELFHFFJB_03413 or ELFHFFJB_03779
   Rhea 33175, 33176; MetaNetX MNXR137954

21. 5-Dehydro-D-gluconate transport via diffusion (extracellular to periplasm)
   5-Dehydro-D-gluconate [extracellular space] <=> 5-Dehydro-D-gluconate [periplasm]
   Genes: ELFHFFJB_00292 or ELFHFFJB_01821 or ELFHFFJB_03413 or ELFHFFJB_03779
   MetaNetX MNXR95067

22. 5-Methylthio-D-ribose transport via proton diffusion (extracellular to periplasm)
   5-Methylthio-D-ribose [extracellular space] <=> 5-Methylthio-D-ribose [periplasm]
   Genes: ELFHFFJB_00292 or ELFHFFJB_01821 or ELFHFFJB_03413
   Rhea 34955, 34956; MetaNetX MNXR95091

23. 4-aminobutyrate transport via diffusion (extracellular to periplasm)
   4-Aminobutanoate [extracellular space] <=> 4-Aminobutanoate [periplasm]
   Genes: ELFHFFJB_00292 or ELFHFFJB_01821 or ELFHFFJB_03413 or ELFHFFJB_03779
   Rhea 35035, 35036; MetaNetX MNXR94993

24. Acetoacetate transport via diffusion (extracellular to periplasm)
   Acetoacetate [extracellular space] <=> Acetoacetate [periplasm]
   Genes: ELFHFFJB_00292 or ELFHFFJB_01821 or ELFHFFJB_03413 or ELFHFFJB_03779
   Rhea 29751, 29752; MetaNetX MNXR95208

25. Acetaldehyde transport via diffusion (extracellular to periplasm)
   Acetaldehyde [extracellular space] <=> Acetaldehyde [periplasm]
   Genes: ELFHFFJB_00292 or ELFHFFJB_01821 or ELFHFFJB_03413 or ELFHFFJB_03779
   MetaNetX MNXR95212

26. N-acetyl-D-galactosamine 1-phosphate transport via diffusion (extracellular to periplasm)
   N-Acetyl-D-galactosamine 1-phosphate [extracellular space] <=> N-Acetyl-D-galactosamine 1-phosphate [periplasm]
   Genes: ELFHFFJB_00292 or ELFHFFJB_01821 or ELFHFFJB_03413 or ELFHFFJB_03779
   MetaNetX MNXR95234

27. N-acetyl-D-galactosamine transport via diffusion (extracellular to periplasm)
   N-Acetyl-D-galactosamine [extracellular space] <=> N-Acetyl-D-galactosamine [periplasm]
   Genes: ELFHFFJB_00292 or ELFHFFJB_01821 or ELFHFFJB_03413 or ELFHFFJB_03779
   MetaNetX MNXR95244

28. N-acetyl-D-glucosamine 1-phosphate transport via diffusion (extracellular to periplasm)
   N-Acetyl-D-glucosamine 1-phosphate [extracellular space] <=> N-Acetyl-D-glucosamine 1-phosphate [periplasm]
   Genes: ELFHFFJB_00292 or ELFHFFJB_01821 or ELFHFFJB_03413 or ELFHFFJB_03779
   MetaNetX MNXR95246

29. N-Acetyl-D-glucosamine transport via diffusion (extracellular to periplasm)
   N-Acetyl-D-glucosamine [extracellular space] <=> N-Acetyl-D-glucosamine [periplasm]
   Genes: ELFHFFJB_00292 or ELFHFFJB_01821 or ELFHFFJB_03413 or ELFHFFJB_03779
   MetaNetX MNXR95252

30. N-acetyl-D-mannosamine transport via diffusion (extracellular to periplasm)
   N-Acetyl-D-mannosamine [extracellular space] <=> N-Acetyl-D-mannosamine [periplasm]
   Genes: ELFHFFJB_00292 or ELFHFFJB_01821 or ELFHFFJB_03413 or ELFHFFJB_03779
   MetaNetX MNXR95277

31. N-acetylmuramate transport via diffusion (extracellular to periplasm)
   N-Acetylmuramate [extracellular space] => N-Acetylmuramate [periplasm]
   Genes: ELFHFFJB_00292 or ELFHFFJB_01821 or ELFHFFJB_03413 or ELFHFFJB_03779
   MetaNetX MNXR95279

32. Cisaconitat transport via diffusion extracellular to periplasm
   Cis-Aconitate [extracellular space] <=> Cis-Aconitate [periplasm]
   Genes: ELFHFFJB_00292 or ELFHFFJB_01821 or ELFHFFJB_03413 or ELFHFFJB_03779
   MetaNetX MNXR95381

33. O-Acetyl-L-serine transport via diffusion (extracellular to periplasm)
   O-Acetyl-L-serine [extracellular space] <=> O-Acetyl-L-serine [periplasm]
   Genes: ELFHFFJB_00292 or ELFHFFJB_01821 or ELFHFFJB_03413 or ELFHFFJB_03779
   Rhea 29659, 29660; MetaNetX MNXR95416

34. Acetate transport via diffusion (extracellular to periplasm)
   Acetate [extracellular space] <=> Acetate [periplasm]
   Genes: ELFHFFJB_00292 or ELFHFFJB_01821 or ELFHFFJB_02023 or ELFHFFJB_03159 or ELFHFFJB_03413 or ELFHFFJB_03779
   Rhea 27814, 27815; MetaNetX MNXR95431

35. Adenine transport via diffusion (extracellular to periplasm)
   Adenine [extracellular space] <=> Adenine [periplasm]
   Genes: ELFHFFJB_00292 or ELFHFFJB_01821 or ELFHFFJB_03413 or ELFHFFJB_03779
   MetaNetX MNXR95445

36. AEP transport via diffusion extracellular to periplasm
   2-Aminoethylphosphonate [extracellular space] <=> 2-Aminoethylphosphonate [periplasm]
   Genes: ELFHFFJB_00292 or ELFHFFJB_01821 or ELFHFFJB_03413 or ELFHFFJB_03779
   MetaNetX MNXR95499

37. Agmatine transport via diffusion (extracellular to periplasm)
   Agmatine [extracellular space] <=> Agmatine [periplasm]
   Genes: ELFHFFJB_00292 or ELFHFFJB_01821 or ELFHFFJB_03413 or ELFHFFJB_03779
   MetaNetX MNXR95556

38. Alpha-ketoglutarate transport via diffusion (extracellular to periplasm)
   2-Oxoglutarate [extracellular space] <=> 2-Oxoglutarate [periplasm]
   Genes: ELFHFFJB_00292 or ELFHFFJB_01821 or ELFHFFJB_03413 or ELFHFFJB_03779
   MetaNetX MNXR95663

39. D-alanyl-D-alanine (DalaDala) transport via diffusion (extracellular to periplasm)
   D-Alanyl-D-alanine [extracellular space] <=> D-Alanyl-D-alanine [periplasm]
   Genes: ELFHFFJB_00292 or ELFHFFJB_01821 or ELFHFFJB_03413 or ELFHFFJB_03779
   MetaNetX MNXR95679

40. L-alanine transport via diffusion (extracellular to periplasm)
   L-Alanine [extracellular space] <=> L-Alanine [periplasm]
   Genes: ELFHFFJB_00292 or ELFHFFJB_01821 or ELFHFFJB_03413 or ELFHFFJB_03779
   MetaNetX MNXR95706

41. Allantoin transport via diffusion (extracellular to periplasm)
   Allantoin [extracellular space] <=> Allantoin [periplasm]
   Genes: ELFHFFJB_00292 or ELFHFFJB_01821 or ELFHFFJB_03413 or ELFHFFJB_03779
   MetaNetX MNXR95771

42. Allose transport via diffusion (extracellular to periplasm)
   D-Allose [extracellular space] <=> D-Allose [periplasm]
   Genes: ELFHFFJB_00292 or ELFHFFJB_01821 or ELFHFFJB_03413 or ELFHFFJB_03779
   MetaNetX MNXR95776

43. AMP transport via diffusion (extracellular to periplasm)
   AMP [extracellular space] <=> AMP [periplasm]
   Genes: ELFHFFJB_00292 or ELFHFFJB_01821 or ELFHFFJB_03413 or ELFHFFJB_03779
   MetaNetX MNXR95830

44. GlcNAc-anhMurNAc transport via diffusion (extracellular to periplasm)
   N-Acetyl-D-glucosamine(anhydrous)N-Acetylmuramic acid [extracellular space] <=> N-Acetyl-D-glucosamine(anhydrous)N-Acetylmuramic acid [periplasm]
   Genes: ELFHFFJB_00292 or ELFHFFJB_01821 or ELFHFFJB_03413 or ELFHFFJB_03779
   MetaNetX MNXR95839

45. Arbutin transport via diffusion (extracellular to periplasm)
   Arbutin [extracellular space] => Arbutin [periplasm]
   Genes: ELFHFFJB_00292 or ELFHFFJB_01821 or ELFHFFJB_03413
   Rhea 35023, 35024; MetaNetX MNXR95933

46. L-arabinose transport via diffusion (extracellular to periplasm)
   L-Arabinose [extracellular space] <=> L-Arabinose [periplasm]
   Genes: ELFHFFJB_00292 or ELFHFFJB_01821 or ELFHFFJB_03413 or ELFHFFJB_03779
   MetaNetX MNXR95913

47. L-arginine transport via diffusion (extracellular to periplasm)
   L-Arginine [extracellular space] <=> L-Arginine [periplasm]
   Genes: ELFHFFJB_00292 or ELFHFFJB_01821 or ELFHFFJB_03413 or ELFHFFJB_03779
   Rhea 32143, 32144; MetaNetX MNXR95951

48. L-ascorbate transport via diffusion (extracellular to periplasm)
   L-Ascorbate [extracellular space] <=> L-Ascorbate [periplasm]
   Genes: ELFHFFJB_00292 or ELFHFFJB_01821 or ELFHFFJB_03413 or ELFHFFJB_03779
   MetaNetX MNXR138070

49. L-asparagine transport via diffusion (extracellular to periplasm)
   L-Asparagine [extracellular space] <=> L-Asparagine [periplasm]
   Genes: ELFHFFJB_00292 or ELFHFFJB_01821 or ELFHFFJB_03413 or ELFHFFJB_03779
   MetaNetX MNXR96069

50. Arsenite transport via diffusion (extracellular to periplasm)
   Arsenite [extracellular space] <=> Arsenite [periplasm]
   Genes: ELFHFFJB_00292 or ELFHFFJB_01821 or ELFHFFJB_03413 or ELFHFFJB_03779
   MetaNetX MNXR96073

51. L-aspartate transport via diffusion (extracellular to periplasm)
   L-Aspartate [extracellular space] <=> L-Aspartate [periplasm]
   Genes: ELFHFFJB_00292 or ELFHFFJB_01821 or ELFHFFJB_03413 or ELFHFFJB_03779
   MetaNetX MNXR96107

52. Beta-alanine transport via diffusion (extracellular to periplasm)
   Beta-Alanine [extracellular space] <=> Beta-Alanine [periplasm]
   Genes: ELFHFFJB_00292 or ELFHFFJB_01821 or ELFHFFJB_03413 or ELFHFFJB_03779
   MetaNetX MNXR95682

53. Biotin transport via diffusion (extracellular to periplasm)
   Biotin [extracellular space] <=> Biotin [periplasm]
   Genes: ELFHFFJB_00292 or ELFHFFJB_01821 or ELFHFFJB_03413
   Rhea 28458, 28459; MetaNetX MNXR96333

54. Butanesulfonate transport via diffusion (extracellular to periplasm)
   Butanesulfonate [extracellular space] <=> Butanesulfonate [periplasm]
   Genes: ELFHFFJB_00292 or ELFHFFJB_01821 or ELFHFFJB_02023 or ELFHFFJB_03159 or ELFHFFJB_03413 or ELFHFFJB_03779
   MetaNetX MNXR96351

55. Butyrate transport via diffusion (extracellular to periplasm)
   Butyrate (n-C4:0) [extracellular space] <=> Butyrate (n-C4:0) [periplasm]
   Genes: ELFHFFJB_00292 or ELFHFFJB_01821 or ELFHFFJB_02023 or ELFHFFJB_03159 or ELFHFFJB_03413 or ELFHFFJB_03779
   MetaNetX MNXR96352

56. Calcium (Ca+2) transport via diffusion (extracellular to periplasm), EC 3.6.3.8
   Calcium [extracellular space] <=> Calcium [periplasm]
   Genes: ELFHFFJB_00292 or ELFHFFJB_01821 or ELFHFFJB_02023 or ELFHFFJB_03159 or ELFHFFJB_03413 or ELFHFFJB_03779
   Rhea 29671, 29672; MetaNetX MNXR96436

57. Cadmium (Cd+2) transport via diffusion (extracellular to periplasm)
   Cadmium [extracellular space] <=> Cadmium [periplasm]
   Genes: ELFHFFJB_00292 or ELFHFFJB_01821 or ELFHFFJB_02023 or ELFHFFJB_03159 or ELFHFFJB_03413 or ELFHFFJB_03779
   Rhea 28707, 28708; MetaNetX MNXR96499

58. L-Cysteinylglycine transport via diffusion (extracellular to periplasm)
   Cys Gly [extracellular space] <=> Cys Gly [periplasm]
   Genes: ELFHFFJB_00292 or ELFHFFJB_01821 or ELFHFFJB_03413 or ELFHFFJB_03779
   MetaNetX MNXR96658

59. Choline transport via diffusion (extracellular to periplasm)
   Choline [extracellular space] <=> Choline [periplasm]
   Genes: ELFHFFJB_00292 or ELFHFFJB_01821 or ELFHFFJB_03413 or ELFHFFJB_03779
   Rhea 32751, 32752; MetaNetX MNXR96693

60. Chitobiose transport via diffusion (extracellular to periplasm)
   N,N'-diacetylchitobiose [extracellular space] <=> N,N'-diacetylchitobiose [periplasm]
   Genes: ELFHFFJB_00292 or ELFHFFJB_01821 or ELFHFFJB_02787 or ELFHFFJB_03413
   MetaNetX MNXR138171

61. Citrate transport via diffusion (extracellular to periplasm)
   Citrate [extracellular space] <=> Citrate [periplasm]
   Genes: ELFHFFJB_00292 or ELFHFFJB_01821 or ELFHFFJB_03413 or ELFHFFJB_03779
   Rhea 33183, 33184; MetaNetX MNXR96756

62. Cellobiose transport transport via diffusion extracellular to periplasm
   Cellobiose [extracellular space] <=> Cellobiose [periplasm]
   Genes: ELFHFFJB_00292 or ELFHFFJB_01821 or ELFHFFJB_03413
   MetaNetX MNXR96760

63. Chloride (Cl-1) transport via diffusion (extracellular to periplasm)
   Chloride [extracellular space] <=> Chloride [periplasm]
   Genes: ELFHFFJB_00292 or ELFHFFJB_01821 or ELFHFFJB_02023 or ELFHFFJB_03159 or ELFHFFJB_03413 or ELFHFFJB_03779
   Rhea 29823, 29824; MetaNetX MNXR96797

64. CMP transport via diffusion (extracellular to periplasm)
   CMP [extracellular space] <=> CMP [periplasm]
   Genes: ELFHFFJB_00292 or ELFHFFJB_01821 or ELFHFFJB_03413 or ELFHFFJB_03779
   MetaNetX MNXR96806

65. Chloramphenicol transport via diffusion (extracellular to periplasm)
   Chloramphenicol [extracellular space] <=> Chloramphenicol [periplasm]
   Genes: ELFHFFJB_00292 or ELFHFFJB_01821 or ELFHFFJB_03413
   Rhea 35287, 35288; MetaNetX MNXR96808

66. CO2 transport via diffusion (extracellular to periplasm)
   CO2 [extracellular space] <=> CO2 [periplasm]
   Genes: ELFHFFJB_00292 or ELFHFFJB_01821 or ELFHFFJB_02023 or ELFHFFJB_03159 or ELFHFFJB_03413 or ELFHFFJB_03779 (can also be spontaneous)
   MetaNetX MNXR96810

67. Cobalt (Co+2) transport via diffusion (extracellular to periplasm)
   Co2+ [extracellular space] <=> Co2+ [periplasm]
   Genes: ELFHFFJB_00292 or ELFHFFJB_01821 or ELFHFFJB_02023 or ELFHFFJB_03159 or ELFHFFJB_03413 or ELFHFFJB_03779
   Rhea 28578, 28579; MetaNetX MNXR96821

68. L-carnitine transport via diffusion (extracellular to periplasm)
   L-Carnitine [extracellular space] <=> L-Carnitine [periplasm]
   Genes: ELFHFFJB_00292 or ELFHFFJB_01821 or ELFHFFJB_03413 or ELFHFFJB_03779
   Rhea 34959, 34960; MetaNetX MNXR96906

69. Cytosine transport via diffusion (extracellular to periplasm)
   Cytosine [extracellular space] <=> Cytosine [periplasm]
   Genes: ELFHFFJB_00292 or ELFHFFJB_01821 or ELFHFFJB_03413 or ELFHFFJB_03779
   MetaNetX MNXR96928

70. Copper (Cu+2) transport via diffusion (extracellular to periplasm)
   Copper [extracellular space] <=> Copper [periplasm]
   Genes: ELFHFFJB_00292 or ELFHFFJB_01821 or ELFHFFJB_02023 or ELFHFFJB_03159 or ELFHFFJB_03413 or ELFHFFJB_03779
   Rhea 28703, 28704; MetaNetX MNXR96951

71. Copper (Cu+1) transport via diffusion (extracellular to periplasm)
   Cu+ [extracellular space] <=> Cu+ [periplasm]
   Genes: ELFHFFJB_00292 or ELFHFFJB_01821 or ELFHFFJB_02023 or ELFHFFJB_03159 or ELFHFFJB_03413 or ELFHFFJB_03779
   MetaNetX MNXR96954

72. Cyanide transport via diffusion (extracellular to periplasm)
   Hydrogen cyanide [extracellular space] <=> Hydrogen cyanide [periplasm]
   Genes: ELFHFFJB_00292 or ELFHFFJB_01821 or ELFHFFJB_03413 or ELFHFFJB_03779
   MetaNetX MNXR96957

73. D-cysteine transport via diffusion (extracellular to periplasm)
   D-Cysteine [extracellular space] <=> D-Cysteine [periplasm]
   Genes: ELFHFFJB_00292 or ELFHFFJB_01821 or ELFHFFJB_03413 or ELFHFFJB_03779
   MetaNetX MNXR96997

74. L-cysteine transport via diffusion (extracellular to periplasm)
   L-Cysteine [extracellular space] <=> L-Cysteine [periplasm]
   Genes: ELFHFFJB_00292 or ELFHFFJB_01821 or ELFHFFJB_03413 or ELFHFFJB_03779
   Rhea 29655, 29656; MetaNetX MNXR97029

75. Cytidine transport via diffusion (extracellular to periplasm)
   Cytidine [extracellular space] <=> Cytidine [periplasm]
   Genes: ELFHFFJB_00292 or ELFHFFJB_01821 or ELFHFFJB_03413 or ELFHFFJB_03779
   MetaNetX MNXR97043

76. D-Alanine transport via diffusion (extracellular to periplasm)
   D-Alanine [extracellular space] <=> D-Alanine [periplasm]
   Genes: ELFHFFJB_00292 or ELFHFFJB_01821 or ELFHFFJB_03413 or ELFHFFJB_03779
   MetaNetX MNXR95702

77. DAMP transport via diffusion (extracellular to periplasm)
   DAMP [extracellular space] <=> DAMP [periplasm]
   Genes: ELFHFFJB_00292 or ELFHFFJB_01821 or ELFHFFJB_03413 or ELFHFFJB_03779
   MetaNetX MNXR97136

78. 1,5-Diaminopentane transport via diffusion (extracellular to periplasm)
   1,5-Diaminopentane [extracellular space] <=> 1,5-Diaminopentane [periplasm]
   Genes: ELFHFFJB_00292 or ELFHFFJB_01821 or ELFHFFJB_03413 or ELFHFFJB_03779
   MetaNetX MNXR97147

79. D-arabinose transport via diffusion (extracellular to periplasm)
   D Arabinose [extracellular space] <=> D Arabinose [periplasm]
   Genes: ELFHFFJB_00292 or ELFHFFJB_01821 or ELFHFFJB_03413
   MetaNetX MNXR95912

80. Decanoate transport via diffusion (extracellular to periplasm)
   Decanoate (n-C10:0) [extracellular space] <=> Decanoate (n-C10:0) [periplasm]
   Genes: ELFHFFJB_00292 or ELFHFFJB_01821 or ELFHFFJB_02908 or ELFHFFJB_03413 or ELFHFFJB_03779
   MetaNetX MNXR97181

81. DCMP transport via diffusion (extracellular to periplasm)
   DCMP [extracellular space] <=> DCMP [periplasm]
   Genes: ELFHFFJB_00292 or ELFHFFJB_01821 or ELFHFFJB_03413 or ELFHFFJB_03779
   MetaNetX MNXR97186

82. 2-dehydro-3-deoxy-D-gluconate transport via diffusion (extracellular to periplasm)
   2-Dehydro-3-deoxy-D-gluconate [extracellular space] <=> 2-Dehydro-3-deoxy-D-gluconate [periplasm]
   Genes: ELFHFFJB_00292 or ELFHFFJB_01821 or ELFHFFJB_03413 or ELFHFFJB_03779
   MetaNetX MNXR138208

83. DGMP transport via diffusion (extracellular to periplasm)
   DGMP [extracellular space] <=> DGMP [periplasm]
   Genes: ELFHFFJB_00292 or ELFHFFJB_01821 or ELFHFFJB_03413 or ELFHFFJB_03779
   MetaNetX MNXR97322

84. Deoxyguanosine transport via diffusion (extracellular to periplasm)
   Deoxyguanosine [extracellular space] <=> Deoxyguanosine [periplasm]
   Genes: ELFHFFJB_00292 or ELFHFFJB_01821 or ELFHFFJB_03413 or ELFHFFJB_03779
   MetaNetX MNXR97324

85. Dihydroxyacetone transport via diffusion (extracellular to periplasm)
   Dihydroxyacetone [extracellular space] <=> Dihydroxyacetone [periplasm]
   Genes: ELFHFFJB_00292 or ELFHFFJB_01821 or ELFHFFJB_03413 or ELFHFFJB_03779
   MetaNetX MNXR97367

86. DIMP transport via diffusion (extracellular to periplasm)
   DIMP C10H12N4O7P [extracellular space] <=> DIMP C10H12N4O7P [periplasm]
   Genes: ELFHFFJB_00292 or ELFHFFJB_01821 or ELFHFFJB_03413 or ELFHFFJB_03779
   MetaNetX MNXR97463

87. Deoxyinosine transport via diffusion (extracellular to periplasm)
   Deoxyinosine [extracellular space] <=> Deoxyinosine [periplasm]
   Genes: ELFHFFJB_00292 or ELFHFFJB_01821 or ELFHFFJB_03413 or ELFHFFJB_03779
   MetaNetX MNXR97466

88. Dimethyl sulfoxide transport via diffusion (extracellular to periplasm)
   Dimethyl sulfoxide [extracellular space] <=> Dimethyl sulfoxide [periplasm]
   Genes: ELFHFFJB_00292 or ELFHFFJB_01821 or ELFHFFJB_03413 or ELFHFFJB_03779
   Rhea 29699, 29700; MetaNetX MNXR97533

89. Dimethyl sulfide transport via diffusion (extracellular to periplasm)
   Dimethyl sulfide [extracellular space] <=> Dimethyl sulfide [periplasm]
   Genes: ELFHFFJB_00292 or ELFHFFJB_01821 or ELFHFFJB_03413 or ELFHFFJB_03779
   MetaNetX MNXR97534

90. Dopamine transport via diffusion (extracellular to periplasm)
   Dopamine [extracellular space] <=> Dopamine [periplasm]
   Genes: ELFHFFJB_00292 or ELFHFFJB_01821 or ELFHFFJB_03413 or ELFHFFJB_03779
   MetaNetX MNXR97758

91. Doxorubicin transport via diffusion (extracellular to periplasm)
   Doxorubicin [extracellular space] <=> Doxorubicin [periplasm]
   Genes: ELFHFFJB_00292 or ELFHFFJB_01821 or ELFHFFJB_03413
   Rhea 35079, 35080; MetaNetX MNXR97760

92. Deoxyribose transport via diffusion extracellular to periplasm
   Deoxyribose [extracellular space] <=> Deoxyribose [periplasm]
   Genes: ELFHFFJB_00292 or ELFHFFJB_01821 or ELFHFFJB_03413 or ELFHFFJB_03779
   MetaNetX MNXR97783

93. D-serine transport via diffusion (extracellular to periplasm)
   D-Serine [extracellular space] <=> D-Serine [periplasm]
   Genes: ELFHFFJB_00292 or ELFHFFJB_01821 or ELFHFFJB_03413 or ELFHFFJB_03779
   Rhea 29455, 29456; MetaNetX MNXR97799

94. DTMP transport via diffusion (extracellular to periplasm)
   DTMP [extracellular space] <=> DTMP [periplasm]
   Genes: ELFHFFJB_00292 or ELFHFFJB_01821 or ELFHFFJB_03413 or ELFHFFJB_03779
   MetaNetX MNXR97806

95. DUMP transport via diffusion (extracellular to periplasm)
   DUMP [extracellular space] <=> DUMP [periplasm]
   Genes: ELFHFFJB_00292 or ELFHFFJB_01821 or ELFHFFJB_03413 or ELFHFFJB_03779
   MetaNetX MNXR97813

96. D-lactate transport via diffusion (extracellular to periplasm)
   D-Lactate [extracellular space] <=> D-Lactate [periplasm]
   Genes: ELFHFFJB_00292 or ELFHFFJB_01821 or ELFHFFJB_03413 or ELFHFFJB_03779
   MetaNetX MNXR97840

97. Ethanolamine transport via diffusion (extracellular)
   Ethanolamine [extracellular space] <=> Ethanolamine [periplasm]
   Genes: ELFHFFJB_00292 or ELFHFFJB_01821 or ELFHFFJB_03413 or ELFHFFJB_03779
   Rhea 32747, 32748; MetaNetX MNXR97974

98. Ethanesulfonate transport via diffusion (extracellular to periplasm)
   Ethanesulfonate [extracellular space] <=> Ethanesulfonate [periplasm]
   Genes: ELFHFFJB_00292 or ELFHFFJB_01821 or ELFHFFJB_02023 or ELFHFFJB_03159 or ELFHFFJB_03413 or ELFHFFJB_03779
   MetaNetX MNXR97978

99. Ethanol transport via diffusion (extracellular to periplasm)
   Ethanol [extracellular space] <=> Ethanol [periplasm]
   Genes: ELFHFFJB_00292 or ELFHFFJB_01821 or ELFHFFJB_02023 or ELFHFFJB_03159 or ELFHFFJB_03413 or ELFHFFJB_03779
   Rhea 35267, 35268; MetaNetX MNXR97980

100. Fructose 6-phosphate transport via diffusion (extracellular to periplasm)
   D-Fructose 6-phosphate [extracellular space] <=> D-Fructose 6-phosphate [periplasm]
   Genes: ELFHFFJB_00292 or ELFHFFJB_01821 or ELFHFFJB_03413 or ELFHFFJB_03779
   MetaNetX MNXR99076

101. Formaldehyde transport via diffusion (extracellular to periplasm)
   Formaldehyde [extracellular space] <=> Formaldehyde [periplasm]
   Genes: ELFHFFJB_00292 or ELFHFFJB_01821 or ELFHFFJB_03413 or ELFHFFJB_03779
   MetaNetX MNXR99238

102. Iron (II) transport via diffusion (extracellular to periplasm)
   Fe2+ [extracellular space] <=> Fe2+ [periplasm]
   Genes: ELFHFFJB_00292 or ELFHFFJB_00769 or ELFHFFJB_01821 or ELFHFFJB_02023 or ELFHFFJB_03159 or ELFHFFJB_03413 or ELFHFFJB_03779
   Rhea 28486, 28487; MetaNetX MNXR99505

103. Iron (III) transport via diffusion (extracellular to periplasm)
   Iron (Fe3+) [extracellular space] <=> Iron (Fe3+) [periplasm]
   Genes: ELFHFFJB_00292 or ELFHFFJB_01821 or ELFHFFJB_02023 or ELFHFFJB_03159 or ELFHFFJB_03413 or ELFHFFJB_03779
   Rhea 34971, 34972; MetaNetX MNXR99522

104. Formate transport via diffusion (extracellular to periplasm)
   Formate [extracellular space] <=> Formate [periplasm]
   Genes: ELFHFFJB_00292 or ELFHFFJB_01821 or ELFHFFJB_02023 or ELFHFFJB_03159 or ELFHFFJB_03413 or ELFHFFJB_03779
   Rhea 29679, 29680; MetaNetX MNXR99620

105. Fructoselysine transporter via diffusion (extracellular)
   Fructoselysine [extracellular space] <=> Fructoselysine [periplasm]
   Genes: ELFHFFJB_00292 or ELFHFFJB_01821 or ELFHFFJB_03413 or ELFHFFJB_03779
   Rhea 28454, 28455; MetaNetX MNXR99657

106. D-fructuronate transport via diffusion (extracellular)
   D-Fructuronate [extracellular space] <=> D-Fructuronate [periplasm]
   Genes: ELFHFFJB_00292 or ELFHFFJB_01821 or ELFHFFJB_03413 or ELFHFFJB_03779
   MetaNetX MNXR99659

107. D-fructose transport via diffusion (extracellular to periplasm)
   D-Fructose [extracellular space] <=> D-Fructose [periplasm]
   Genes: ELFHFFJB_00292 or ELFHFFJB_01821 or ELFHFFJB_03413 or ELFHFFJB_03779
   MetaNetX MNXR99663

108. L-fucose transport via diffusion (extracellular to periplasm)
   L-Fucose [extracellular space] <=> L-Fucose [periplasm]
   Genes: ELFHFFJB_00292 or ELFHFFJB_01821 or ELFHFFJB_03413 or ELFHFFJB_03779
   MetaNetX MNXR99704

109. Fumarate transport via diffusion (extracellular to periplasm)
   Fumarate [extracellular space] <=> Fumarate [periplasm]
   Genes: ELFHFFJB_00292 or ELFHFFJB_01821 or ELFHFFJB_03413 or ELFHFFJB_03779
   MetaNetX MNXR99715

110. Fusidic acid transport via diffusion (extracellular to periplasm)
   Fusidic acid [extracellular space] <=> Fusidic acid [periplasm]
   Genes: ELFHFFJB_00292 or ELFHFFJB_01821 or ELFHFFJB_03413
   Rhea 35103, 35104; MetaNetX MNXR99717

111. D-glucose 1-phosphate transport via diffusion
   D-Glucose 1-phosphate [extracellular space] <=> D-Glucose 1-phosphate [periplasm]
   Genes: ELFHFFJB_00292 or ELFHFFJB_01821 or ELFHFFJB_03413 or ELFHFFJB_03779
   MetaNetX MNXR99849

112. Glycero-3-phosphocholine transport via diffusion (extracellular to periplasm)
   Sn-Glycero-3-phosphocholine [extracellular space] <=> Sn-Glycero-3-phosphocholine [periplasm]
   Genes: ELFHFFJB_00292 or ELFHFFJB_01821 or ELFHFFJB_03413 or ELFHFFJB_03779
   Rhea 32911, 32912; MetaNetX MNXR99874

113. Glycero-3-phosphoethanolamine transport via diffusion (extracellular to periplasm)
   Sn-Glycero-3-phosphoethanolamine [extracellular space] <=> Sn-Glycero-3-phosphoethanolamine [periplasm]
   Genes: ELFHFFJB_00292 or ELFHFFJB_01821 or ELFHFFJB_03413 or ELFHFFJB_03779
   MetaNetX MNXR99884

114. Glycerophoglycerol transport via diffusion (extracellular to periplasm)
   Glycerophosphoglycerol [extracellular space] <=> Glycerophosphoglycerol [periplasm]
   Genes: ELFHFFJB_00292 or ELFHFFJB_01821 or ELFHFFJB_03413 or ELFHFFJB_03779
   MetaNetX MNXR99886

115. Glycero-3-phospho-1-inositol transport via diffusion (extracellular to periplasm)
   Sn-Glycero-3-phospho-1-inositol [extracellular space] <=> Sn-Glycero-3-phospho-1-inositol [periplasm]
   Genes: ELFHFFJB_00292 or ELFHFFJB_01821 or ELFHFFJB_03413 or ELFHFFJB_03779
   Rhea 32915, 32916; MetaNetX MNXR99888

116. Glycerophosphserine transport via diffusion (extracellular to periplasm)
   Glycerophosphoserine [extracellular space] <=> Glycerophosphoserine [periplasm]
   Genes: ELFHFFJB_00292 or ELFHFFJB_01821 or ELFHFFJB_03413 or ELFHFFJB_03779
   MetaNetX MNXR99893

117. Glucose 6-phosphate transport via diffusion (extracellular to periplasm)
   D-Glucose 6-phosphate [extracellular space] <=> D-Glucose 6-phosphate [periplasm]
   Genes: ELFHFFJB_00292 or ELFHFFJB_01821 or ELFHFFJB_03413 or ELFHFFJB_03779
   MetaNetX MNXR99915

118. D-galactose 1-phosphate transport via diffusion (extracellular to periplasm)
   Alpha-D-Galactose 1-phosphate [extracellular space] <=> Alpha-D-Galactose 1-phosphate [periplasm]
   Genes: ELFHFFJB_00292 or ELFHFFJB_01821 or ELFHFFJB_03413 or ELFHFFJB_03779
   MetaNetX MNXR99923

119. D Galactosamine transport transport via diffusion extracellular to periplasm
   D Galactosamine C6H13NO5 [extracellular space] <=> D Galactosamine C6H13NO5 [periplasm]
   Genes: ELFHFFJB_00292 or ELFHFFJB_01821 or ELFHFFJB_03413
   MetaNetX MNXR99933

120. Beta D-galactose transport via diffusion (extracellular to periplasm)
   Beta D-Galactose [extracellular space] <=> Beta D-Galactose [periplasm]
   Genes: ELFHFFJB_00292 or ELFHFFJB_01821 or ELFHFFJB_03413 or ELFHFFJB_03779
   MetaNetX MNXR99953

121. L-galactonate transport via diffusion (extracellular to periplasm)
   L-Galactonate [extracellular space] <=> L-Galactonate [periplasm]
   Genes: ELFHFFJB_00292 or ELFHFFJB_01821 or ELFHFFJB_03413 or ELFHFFJB_03779
   MetaNetX MNXR99959

122. D-galactonate transport via diffusion (extracellular to periplasm)
   D-Galactonate [extracellular space] <=> D-Galactonate [periplasm]
   Genes: ELFHFFJB_00292 or ELFHFFJB_01821 or ELFHFFJB_03413 or ELFHFFJB_03779
   MetaNetX MNXR99961

123. D-galactarte transport via diffusion (extracellular to periplasm)
   D-Galactarate [extracellular space] <=> D-Galactarate [periplasm]
   Genes: ELFHFFJB_00292 or ELFHFFJB_01821 or ELFHFFJB_03413 or ELFHFFJB_03779
   Rhea 28478, 28479; MetaNetX MNXR99963

124. Galactitol transport via diffusion (extracellular to periplasm)
   Galactitol [extracellular space] <=> Galactitol [periplasm]
   Genes: ELFHFFJB_00292 or ELFHFFJB_01821 or ELFHFFJB_03413 or ELFHFFJB_03779
   Rhea 33143, 33144; MetaNetX MNXR100019

125. D-galacturonate transport via diffusion (extracellular to periplasm)
   D-Galacturonate [extracellular space] <=> D-Galacturonate [periplasm]
   Genes: ELFHFFJB_00292 or ELFHFFJB_01821 or ELFHFFJB_02023 or ELFHFFJB_03159 or ELFHFFJB_03413 or ELFHFFJB_03779
   MetaNetX MNXR100021

126. D-galactose transport via diffusion (extracellular to periplasm)
   D-Galactose [extracellular space] <=> D-Galactose [periplasm]
   Genes: ELFHFFJB_00292 or ELFHFFJB_01821 or ELFHFFJB_03413 or ELFHFFJB_03779
   Rhea 34915, 34916; MetaNetX MNXR100025

127. D-glucosamine 6-phosphate transport via diffusion (extracellular to periplasm)
   D-Glucosamine 6-phosphate [extracellular space] <=> D-Glucosamine 6-phosphate [periplasm]
   Genes: ELFHFFJB_00292 or ELFHFFJB_01821 or ELFHFFJB_03413 or ELFHFFJB_03779
   MetaNetX MNXR100031

128. D-glucosamine transport via diffusion (extracellular to periplasm)
   D-Glucosamine [extracellular space] <=> D-Glucosamine [periplasm]
   Genes: ELFHFFJB_00292 or ELFHFFJB_01821 or ELFHFFJB_03413 or ELFHFFJB_03779
   MetaNetX MNXR100035

129. Gamma-butyrobetaine transport via diffusion (extracellular to periplasm)
   Gamma-butyrobetaine [extracellular space] <=> Gamma-butyrobetaine [periplasm]
   Genes: ELFHFFJB_00292 or ELFHFFJB_01821 or ELFHFFJB_03413 or ELFHFFJB_03779
   Rhea 32835, 32836; MetaNetX MNXR100053

130. GDP transport via diffusion (extracellular to periplasm)
   GDP [extracellular space] <=> GDP [periplasm]
   Genes: ELFHFFJB_00292 or ELFHFFJB_01821 or ELFHFFJB_03413 or ELFHFFJB_03779
   MetaNetX MNXR100096

131. D-gluconate transport via diffusion (extracellular to periplasm)
   D-Gluconate [extracellular space] <=> D-Gluconate [periplasm]
   Genes: ELFHFFJB_00292 or ELFHFFJB_01821 or ELFHFFJB_03413 or ELFHFFJB_03779
   MetaNetX MNXR100210

132. D-glucarate transport via diffusion (extracellular to periplasm)
   D-Glucarate [extracellular space] <=> D-Glucarate [periplasm]
   Genes: ELFHFFJB_00292 or ELFHFFJB_01821 or ELFHFFJB_03413 or ELFHFFJB_03779
   Rhea 28474, 28475; MetaNetX MNXR100222

133. D-glucuronate 1-phosphate transport via diffusion (extracellular to periplasm)
   D-Glucuronate 1-phosphate [extracellular space] <=> D-Glucuronate 1-phosphate [periplasm]
   Genes: ELFHFFJB_00292 or ELFHFFJB_01821 or ELFHFFJB_03413 or ELFHFFJB_03779
   MetaNetX MNXR100231

134. D-glucuronat transport via diffusion (extracellular to periplasm)
   D-Glucuronate [extracellular space] <=> D-Glucuronate [periplasm]
   Genes: ELFHFFJB_00292 or ELFHFFJB_01821 or ELFHFFJB_02023 or ELFHFFJB_03159 or ELFHFFJB_03413 or ELFHFFJB_03779
   MetaNetX MNXR100235

135. Glucose transport via diffusion (extracellular to periplasm)
   D-Glucose [extracellular space] <=> D-Glucose [periplasm]
   Genes: ELFHFFJB_00292 or ELFHFFJB_01821 or ELFHFFJB_03413
   MetaNetX MNXR100188

136. L-glutamine transport via diffusion (extracellular to periplasm)
   L-Glutamine [extracellular space] <=> L-Glutamine [periplasm]
   Genes: ELFHFFJB_00292 or ELFHFFJB_01821 or ELFHFFJB_03413 or ELFHFFJB_03779
   MetaNetX MNXR100259

137. L-glutamate transport via diffusion (extracellular to periplasm)
   L-Glutamate [extracellular space] <=> L-Glutamate [periplasm]
   Genes: ELFHFFJB_00292 or ELFHFFJB_01821 or ELFHFFJB_03413 or ELFHFFJB_03779
   MetaNetX MNXR100301

138. Glyceraldehyde transport via diffusion (extracellular to periplasm)
   D-Glyceraldehyde [extracellular space] <=> D-Glyceraldehyde [periplasm]
   Genes: ELFHFFJB_00292 or ELFHFFJB_01821 or ELFHFFJB_03413 or ELFHFFJB_03779
   MetaNetX MNXR100311

139. Glycine betaine transport via diffusion (extracellular to periplasm)
   Glycine betaine [extracellular space] <=> Glycine betaine [periplasm]
   Genes: ELFHFFJB_00292 or ELFHFFJB_01821 or ELFHFFJB_03413 or ELFHFFJB_03779
   Rhea 28943, 28944; MetaNetX MNXR100317

140. Glycerol-2-phosphate transport via diffusion (extracellular to periplasm)
   Glycerol 2-phosphate [extracellular space] <=> Glycerol 2-phosphate [periplasm]
   Genes: ELFHFFJB_00292 or ELFHFFJB_01821 or ELFHFFJB_03413 or ELFHFFJB_03779
   MetaNetX MNXR100319

Subsystem: Transport, Outer Membrane Porin